One subsystem of AGORA2 Helicobacter pylori Cuz20, a genome-scale metabolic model of Helicobacter pylori Cuz20, version 2.01: 10 reactions and 10 genes.
Reactions are grouped by the subsystem they have in other AGORA2 strains.

1. 3,4-Dihydroxy-2-butanone-4-phosphate synthase, EC 4.1.99.12
   D-ribulose 5-phosphate(2-) -> 3,4-dihydroxy-2-butanone 4-phosphate + Formate + H+  (cytoplasm)
   Genes: HPCU_RS04110 and (WP_000825040.1 or HPCU_RS04100 or HPCU_RS04110)

2. riboflavin synthase, EC 2.5.1.9
   4-(1-D-Ribitylamino)-5-aminouracil + 3,4-dihydroxy-2-butanone 4-phosphate -> 6,7-Dimethyl-8-(1-D-ribityl)lumazine + 2 H2O + phosphate  (cytoplasm)
   Genes: HPCU_RS00010 or WP_001165590.1

3. riboflavin synthase, EC 2.5.1.9
   2 6,7-Dimethyl-8-(1-D-ribityl)lumazine -> 4-(1-D-Ribitylamino)-5-aminouracil + Riboflavin  (cytoplasm)
   Genes: HPCU_RS07855

4. Riboflavin Kinase, EC 2.7.1.26
   ATP + Riboflavin -> ADP + FMN + H+  (cytoplasm)
   Genes: HPCU_RS02070 and HPCU_RS02070

5. FMN Adenylyltransferase, EC 2.7.7.2
   ATP + FMN + H+ -> FAD + Diphosphate  (cytoplasm)
   Genes: HPCU_RS02070 and HPCU_RS02070

6. Ferroxidase, EC 1.16.3.1
   4 Fe2+ + 4 H+ + O2 -> 4 Fe3+ + 2 H2O  (cytoplasm)
   Genes: HPCU_RS01485

7. GTP cyclohydrolase II, EC 3.5.4.25
   GTP + 3 H2O -> 2,5-Diamino-6-hydroxy-4-(5-phosphoribosylamino)-pyrimidine + Formate + 2 H+ + Diphosphate  (cytoplasm)
   Genes: HPCU_RS04110 or WP_000825040.1 or HPCU_RS04100

8. diaminohydroxyphosphoribosylaminopyrimidine deaminase, EC 3.5.4.26
   2,5-Diamino-6-hydroxy-4-(5-phosphoribosylamino)-pyrimidine + H2O + H+ -> 5-Amino-6-(5-phosphoribosylamino)uracil + Ammonium  (cytoplasm)
   Genes: HPCU_RS07410 and HPCU_RS07410

9. 5-amino-6-(5-phosphoribosylamino)uracil reductase, EC 1.1.1.193
   5-Amino-6-(5-phosphoribosylamino)uracil + H+ + NADPH -> 5-Amino-6-(5-phosphoribitylamino)uracil + NADP+  (cytoplasm)
   Genes: HPCU_RS07410 or HPCU_RS07410

10. GTP diphosphokinase, EC 2.7.6.5
   ATP + GTP -> AMP + Guanosine 3-diphosphate 5-triphosphate + H+  (cytoplasm)
   Genes: HPCU_RS03970

Genes: HPCU_RS07410, HPCU_RS04110, WP_000825040.1, HPCU_RS04100, HPCU_RS01485, HPCU_RS02070, HPCU_RS03970, HPCU_RS00010, WP_001165590.1, HPCU_RS07855

Subsystem: Vitamin B2 metabolism